A KEGG organism pathway
Organism: Burkholderia orbicola (Prokaryotes > Bacteria > Betaproteobacteria > Burkholderia) (part 9 of 11)
Derived from the reference map by orthology, which does not show that the pathway is active here.

[Further reactions]
  Heme O <=> Heme A. Heme O + H2O + 2 Acceptor <=> Heme A + 2 Reduced acceptor (R07412, EC 1.17.99.9). Catalysed by heme a synthase: Bcenmc03_2849.
  L-Proline <=> 1-Pyrroline-2-carboxylate. L-Proline + NAD+ <=> 1-Pyrroline-2-carboxylate + NADH + H+ (R01246, EC 1.5.1.1). Catalysed by 1-piperideine-2-carboxylate/1-pyrroline-2-carboxylate reductase [NAD(P)H]: Bcenmc03_5997.
  L-Proline <=> 1-Pyrroline-2-carboxylate. L-Proline + NADP+ <=> 1-Pyrroline-2-carboxylate + NADPH + H+ (R01249, EC 1.5.1.1). Catalysed by 1-piperideine-2-carboxylate/1-pyrroline-2-carboxylate reductase [NAD(P)H]: Bcenmc03_5997.
  Hydroxyproline <=> L-1-Pyrroline-3-hydroxy-5-carboxylate. Hydroxyproline + NAD+ <=> L-1-Pyrroline-3-hydroxy-5-carboxylate + NADH + H+ (R03291, EC 1.5.1.2). Catalysed by pyrroline-5-carboxylate reductase: Bcenmc03_0698.
  Hydroxyproline <=> L-1-Pyrroline-3-hydroxy-5-carboxylate. Hydroxyproline + NADP+ <=> L-1-Pyrroline-3-hydroxy-5-carboxylate + NADPH + H+ (R03293, EC 1.5.1.2). Catalysed by pyrroline-5-carboxylate reductase: Bcenmc03_0698.
  L-Proline <=> D-Proline (R01255, EC 5.1.1.4). Catalysed by proline racemase: Bcenmc03_5994.
  alpha-D-Ribose 1-phosphate <=> D-Ribose 5-phosphate (R01057, EC 5.4.2.2). Catalysed by phosphomannomutase / phosphoglucomutase: Bcenmc03_0863.
  UMP <=> UTP. UTP + H2O <=> UMP + Diphosphate (R00662, EC 3.6.1.-). Catalysed by nucleoside triphosphate pyrophosphatase: Bcenmc03_2323.
  UMP <=> Uridine. UMP + H2O <=> Uridine + Orthophosphate (R00963, EC 3.1.3.5). Catalysed by 5'/3'-nucleotidase: Bcenmc03_1847, Bcenmc03_4162.
  UMP <=> Uracil. UMP + Diphosphate <=> Uracil + 5-Phospho-alpha-D-ribose 1-diphosphate (R00966, EC 2.4.2.9). Catalysed by uracil phosphoribosyltransferase: Bcenmc03_2316; pyrimidine operon attenuation protein / uracil phosphoribosyltransferase: Bcenmc03_0837.
  Riboflavin <=> FMN. FMN + H2O <=> Riboflavin + Orthophosphate (R00548, EC 3.1.3.102). Catalysed by FMN hydrolase / 5-amino-6-(5-phospho-D-ribitylamino)uracil phosphatase: Bcenmc03_3953.
  Thiamin diphosphate <=> Thiamin triphosphate. Thiamin diphosphate + ADP <=> Thiamin triphosphate + AMP (R11319, EC 2.7.4.3). Catalysed by adenylate kinase: Bcenmc03_2572.
  1-Phosphatidyl-D-myo-inositol <=> Inositol 1-phosphate. 1-Phosphatidyl-D-myo-inositol + H2O <=> Inositol 1-phosphate + 1,2-Diacyl-sn-glycerol (R03332, EC 3.1.4.3). Catalysed by phospholipase C: Bcenmc03_1142, Bcenmc03_3165, Bcenmc03_4738, Bcenmc03_5037, Bcenmc03_5840, Bcenmc03_6410.
  Inositol 1-phosphate <=> myo-Inositol. Inositol 1-phosphate + H2O <=> myo-Inositol + Orthophosphate (R01185, EC 3.1.3.25). Catalysed by myo-inositol-1(or 4)-monophosphatase: Bcenmc03_2104.
  myo-Inositol <=> 2,4,6/3,5-Pentahydroxycyclohexanone. myo-Inositol + NAD+ <=> 2,4,6/3,5-Pentahydroxycyclohexanone + NADH + H+ (R01183, EC 1.1.1.18). Catalysed by myo-inositol 2-dehydrogenase / D-chiro-inositol 1-dehydrogenase: Bcenmc03_1406, Bcenmc03_2715.
  2,4,6/3,5-Pentahydroxycyclohexanone <=> 3D-3,5/4-Trihydroxycyclohexane-1,2-dione. 2,4,6/3,5-Pentahydroxycyclohexanone <=> 3D-3,5/4-Trihydroxycyclohexane-1,2-dione + H2O (R02782, EC 4.2.1.44). Catalysed by inosose dehydratase: Bcenmc03_1399, Bcenmc03_1407.
  3D-3,5/4-Trihydroxycyclohexane-1,2-dione <=> 5-Deoxy-D-glucuronate. 3D-3,5/4-Trihydroxycyclohexane-1,2-dione + H2O <=> 5-Deoxy-D-glucuronate (R08603, EC 3.7.1.22). Catalysed by 3D-(3,5/4)-trihydroxycyclohexane-1,2-dione acylhydrolase (decyclizing): Bcenmc03_1400.
  5-Deoxy-D-glucuronate <=> 2-Deoxy-5-keto-D-gluconic acid (R08503, EC 5.3.1.30). Catalysed by 5-deoxy-glucuronate isomerase: Bcenmc03_1398.
  Menaquinone <=> Menaquinol. Menaquinone + H+ + NADH <=> Menaquinol + NAD+ (R02964, EC 1.6.5.2). Catalysed by NAD(P)H dehydrogenase (quinone): Bcenmc03_3756; NAD(P)H dehydrogenase (quinone): Bcenmc03_0295, Bcenmc03_1433, Bcenmc03_6542, Bcenmc03_6613; NAD(P)H dehydrogenase (quinone): Bcenmc03_4317, Bcenmc03_6230.
  4-Hydroxybenzoate <=> 4-Hydroxybenzaldehyde. 4-Hydroxybenzaldehyde + NAD+ + H2O <=> 4-Hydroxybenzoate + NADH + H+ (R01293, EC 1.2.1.28). Catalysed by benzaldehyde dehydrogenase (NAD): Bcenmc03_2606, Bcenmc03_6120.
  4-Hydroxybenzoate <=> 3,4-Dihydroxybenzoate. 4-Hydroxybenzoate + Oxygen + NADPH + H+ <=> 3,4-Dihydroxybenzoate + NADP+ + H2O (R01298, EC 1.14.13.2). Catalysed by p-hydroxybenzoate 3-monooxygenase: Bcenmc03_4478.
  2-Polyprenyl-6-methoxyphenol <=> 2-Polyprenyl-6-methoxy-1,4-benzoquinone. 2-Polyprenyl-6-methoxyphenol + Oxygen <=> 2-Polyprenyl-6-methoxy-1,4-benzoquinone + H2O (R08773, EC 1.14.13.-). Catalysed by 2-octaprenyl-6-methoxyphenol hydroxylase: Bcenmc03_0661.
  2-Polyprenyl-6-methoxy-1,4-benzoquinone <=> 2-Polyprenyl-3-methyl-6-methoxy-1,4-benzoquinone. 2-Polyprenyl-6-methoxy-1,4-benzoquinone + S-Adenosyl-L-methionine <=> 2-Polyprenyl-3-methyl-6-methoxy-1,4-benzoquinone + S-Adenosyl-L-homocysteine (R08774). Catalysed by demethylmenaquinone methyltransferase / 2-methoxy-6-polyprenyl-1,4-benzoquinol methylase: Bcenmc03_2759.
  2-Polyprenyl-3-methyl-6-methoxy-1,4-benzoquinone <=> 2-Polyprenyl-3-methyl-5-hydroxy-6-methoxy-1,4-benzoquinone. 2-Polyprenyl-3-methyl-6-methoxy-1,4-benzoquinone + Reduced acceptor + Oxygen <=> 2-Polyprenyl-3-methyl-5-hydroxy-6-methoxy-1,4-benzoquinone + Acceptor + H2O (R08775, EC 1.14.13.-). Catalysed by 3-demethoxyubiquinol 3-hydroxylase: Bcenmc03_0520.
  Links Ubiquinol and Ubiquinone. 2 Ubiquinol + Oxygen + 4 H+ <=> 2 Ubiquinone + 2 H2O + 4 H+ (R11325, EC 7.1.1.7). Catalysed by cytochrome bd ubiquinol oxidase subunit I: Bcenmc03_2828, Bcenmc03_4791, Bcenmc03_7066; cytochrome bd ubiquinol oxidase subunit II: Bcenmc03_2829, Bcenmc03_4790, Bcenmc03_7067.
  Links Ubiquinol and Ubiquinone. 2 Ubiquinol + Oxygen + 8 H+ <=> 2 Ubiquinone + 2 H2O + 8 H+ (R11335, EC 7.1.1.3). Catalysed by cytochrome o ubiquinol oxidase subunit II: Bcenmc03_2090; cytochrome o ubiquinol oxidase subunit I: Bcenmc03_2089.
  meso-2,6-Diaminoheptanedioate <=> UDP-N-acetylmuramoyl-L-alanyl-gamma-D-glutamyl-meso-2,6-diaminopimelate. ATP + UDP-N-acetylmuramoyl-L-alanyl-D-glutamate + meso-2,6-Diaminoheptanedioate <=> ADP + Orthophosphate + UDP-N-acetylmuramoyl-L-alanyl-gamma-D-glutamyl-meso-2,6-diaminopimelate (R02788, EC 6.3.2.13). Catalysed by UDP-N-acetylmuramoyl-L-alanyl-D-glutamate--2,6-diaminopimelate ligase: Bcenmc03_0525.
  UDP-N-acetylmuramoyl-L-alanyl-gamma-D-glutamyl-meso-2,6-diaminopimelate <=> UDP-N-acetylmuramoyl-L-alanyl-D-glutamyl-6-carboxy-L-lysyl-D-alanyl-D-alanine. ATP + UDP-N-acetylmuramoyl-L-alanyl-gamma-D-glutamyl-meso-2,6-diaminopimelate + D-Alanyl-D-alanine <=> ADP + Orthophosphate + UDP-N-acetylmuramoyl-L-alanyl-D-glutamyl-6-carboxy-L-lysyl-D-alanyl-D-alanine (R04617, EC 6.3.2.10). Catalysed by UDP-N-acetylmuramoyl-tripeptide--D-alanyl-D-alanine ligase: Bcenmc03_0526.
  UDP-N-acetylmuramoyl-L-alanyl-D-glutamyl-6-carboxy-L-lysyl-D-alanyl-D-alanine <=> Undecaprenyl-diphospho-N-acetylmuramoyl-L-alanyl-D-glutamyl-meso-2,6-diaminopimeloyl-D-alanyl-D-alanine. UDP-N-acetylmuramoyl-L-alanyl-D-glutamyl-6-carboxy-L-lysyl-D-alanyl-D-alanine + di-trans,poly-cis-Undecaprenyl phosphate <=> UMP + Undecaprenyl-diphospho-N-acetylmuramoyl-L-alanyl-D-glutamyl-meso-2,6-diaminopimeloyl-D-alanyl-D-alanine (R05630, EC 2.7.8.13). Catalysed by phospho-N-acetylmuramoyl-pentapeptide-transferase: Bcenmc03_0527.
  Undecaprenyl-diphospho-N-acetylmuramoyl-L-alanyl-D-glutamyl-meso-2,6-diaminopimeloyl-D-alanyl-D-alanine <=> Undecaprenyl-diphospho-N-acetylmuramoyl-(N-acetylglucosamine)-L-alanyl-D-glutamyl-meso-2,6-diaminopimeloyl-D-alanyl-D-alanine. Undecaprenyl-diphospho-N-acetylmuramoyl-L-alanyl-D-glutamyl-meso-2,6-diaminopimeloyl-D-alanyl-D-alanine + UDP-N-acetyl-alpha-D-glucosamine <=> Undecaprenyl-diphospho-N-acetylmuramoyl-(N-acetylglucosamine)-L-alanyl-D-glutamyl-meso-2,6-diaminopimeloyl-D-alanyl-D-alanine + UDP (R05032, EC 2.4.1.227). Catalysed by UDP-N-acetylglucosamine--N-acetylmuramyl-(pentapeptide) pyrophosphoryl-undecaprenol N-acetylglucosamine transferase: Bcenmc03_0530.
  Sucrose <=> D-Glucose + D-Fructose. Sucrose + H2O <=> D-Fructose + D-Glucose (R00801, EC 3.2.1.20). Catalysed by alpha-glucosidase: Bcenmc03_3358.
  D-Glucose <=> Sucrose. D-Glucose + Levan <=> Sucrose + Levan (R05140, EC 2.4.1.10). Catalysed by levansucrase: Bcenmc03_3247.
  alpha,alpha-Trehalose <=> D-Glucose. alpha,alpha-Trehalose + H2O <=> 2 D-Glucose (R00010, EC 3.2.1.28). Catalysed by alpha,alpha-trehalase: Bcenmc03_5421.
  UDP-glucose <=> alpha,alpha'-Trehalose 6-phosphate. UDP-glucose + alpha-D-Glucose 6-phosphate <=> UDP + alpha,alpha'-Trehalose 6-phosphate (R02737, EC 2.4.1.15). Catalysed by trehalose 6-phosphate synthase: Bcenmc03_1134, Bcenmc03_2398, Bcenmc03_5864.
  alpha,alpha'-Trehalose 6-phosphate <=> alpha,alpha-Trehalose. alpha,alpha'-Trehalose 6-phosphate + H2O <=> alpha,alpha-Trehalose + Orthophosphate (R02778, EC 3.1.3.12). Catalysed by trehalose 6-phosphate phosphatase: Bcenmc03_1133.
  UDP-glucose <=> Cellulose. UDP-glucose + Cellulose <=> UDP + Cellulose (R02889, EC 2.4.1.12). Catalysed by cellulose synthase (UDP-forming): Bcenmc03_1363.
  Cellobiose <=> D-Glucose. Cellobiose + H2O <=> 2 D-Glucose (R00306, EC 3.2.1.21). Catalysed by beta-glucosidase: Bcenmc03_2418, Bcenmc03_3321.
  Cellodextrin <=> Cellobiose. Cellodextrin + (n-2) H2O <=> (n-2) D-Glucose + Cellobiose (R02887, EC 3.2.1.21). Catalysed by beta-glucosidase: Bcenmc03_2418, Bcenmc03_3321.
  beta-D-Glucoside <=> D-Glucose. beta-D-Glucoside + H2O <=> D-Glucose + ROH (R03527, EC 3.2.1.21). Catalysed by beta-glucosidase: Bcenmc03_2418, Bcenmc03_3321.
  D-Glucuronolactone <=> D-Glucarate. D-Glucuronolactone + NAD+ + 2 H2O <=> D-Glucarate + NADH + H+ (R02957, EC 1.2.1.3). Catalysed by aldehyde dehydrogenase (NAD+): Bcenmc03_1771, Bcenmc03_2422, Bcenmc03_4086, Bcenmc03_5649, Bcenmc03_6269, Bcenmc03_6577.
  D-Glucarate <=> 5-Dehydro-4-deoxy-D-glucarate. D-Glucarate <=> 5-Dehydro-4-deoxy-D-glucarate + H2O (R02752, EC 4.2.1.40). Catalysed by glucarate dehydratase: Bcenmc03_0276, Bcenmc03_1139.
  5-Dehydro-4-deoxy-D-glucarate <=> 2,5-Dioxopentanoate. 5-Dehydro-4-deoxy-D-glucarate <=> 2,5-Dioxopentanoate + H2O + CO2 (R02279, EC 4.2.1.41). Catalysed by 5-dehydro-4-deoxyglucarate dehydratase: Bcenmc03_4951.
  5-Dehydro-4-deoxy-D-glucarate <=> 2-Hydroxy-3-oxopropanoate. 5-Dehydro-4-deoxy-D-glucarate <=> Pyruvate + 2-Hydroxy-3-oxopropanoate (R02754, EC 4.1.2.20). Catalysed by 2-dehydro-3-deoxyglucarate aldolase: Bcenmc03_3132.
  D-Glucarate <=> 2-Dehydro-3-deoxy-D-glucarate. D-Glucarate <=> 2-Dehydro-3-deoxy-D-glucarate + H2O (R08056, EC 4.2.1.40). Catalysed by glucarate dehydratase: Bcenmc03_0276, Bcenmc03_1139.
  L-Lyxonate <=> 2-Dehydro-3-deoxy-L-arabinonate. L-Lyxonate <=> 2-Dehydro-3-deoxy-L-arabinonate + H2O (R12761, EC 4.2.1.176). Catalysed by L-lyxonate dehydratase: Bcenmc03_4374.
  2-Dehydro-3-deoxy-L-arabinonate <=> 2,5-Dioxopentanoate. 2-Dehydro-3-deoxy-L-arabinonate <=> 2,5-Dioxopentanoate + H2O (R02278, EC 4.2.1.43). Catalysed by 2-keto-3-deoxy-L-arabinonate dehydratase: Bcenmc03_4375, Bcenmc03_4586, Bcenmc03_6235.
  L-Arabinose <=> L-Arabinono-1,4-lactone. L-Arabinose + NAD+ <=> L-Arabinono-1,4-lactone + NADH + H+ (R01757, EC 1.1.1.376). Catalysed by L-arabinose 1-dehydrogenase: Bcenmc03_4587.
  L-Arabinono-1,4-lactone <=> L-Arabinonate. L-Arabinono-1,4-lactone + H2O <=> L-Arabinonate (R02526, EC 3.1.1.15). Catalysed by L-arabinonolactonase: Bcenmc03_4591.
  L-Arabinonate <=> 2-Dehydro-3-deoxy-L-arabinonate. L-Arabinonate <=> 2-Dehydro-3-deoxy-L-arabinonate + H2O (R02522, EC 4.2.1.25). Catalysed by L-arabonate dehydrase: Bcenmc03_4585.
  L-Arabinose <=> L-Arabinono-1,4-lactone. L-Arabinose + NADP+ <=> L-Arabinono-1,4-lactone + NADPH + H+ (R10787, EC 1.1.1.376). Catalysed by L-arabinose 1-dehydrogenase: Bcenmc03_4587.
  O-Succinyl-L-homoserine <=> L-Homocysteine. O-Succinyl-L-homoserine + Hydrogen sulfide <=> L-Homocysteine + Succinate (R01288, EC 2.5.1.-). Catalysed by O-succinylhomoserine sulfhydrylase: Bcenmc03_3562.
  Toluate <=> cis-1,2-Dihydroxy-4-methylcyclohexa-3,5-diene-1-carboxylate. Toluate + Oxygen + NADPH + H+ <=> cis-1,2-Dihydroxy-4-methylcyclohexa-3,5-diene-1-carboxylate + NADP+ (R05291, EC 1.14.12.-). Catalysed by benzoate/toluate 1,2-dioxygenase subunit alpha: Bcenmc03_6131; benzoate/toluate 1,2-dioxygenase subunit beta: Bcenmc03_6132; benzoate/toluate 1,2-dioxygenase reductase component: Bcenmc03_6133.
  cis-1,2-Dihydroxy-4-methylcyclohexa-3,5-diene-1-carboxylate <=> 4-Methylcatechol. cis-1,2-Dihydroxy-4-methylcyclohexa-3,5-diene-1-carboxylate + NADP+ <=> 4-Methylcatechol + CO2 + NADPH + H+ (R05293, EC 1.3.1.67). Catalysed by dihydroxycyclohexadiene carboxylate dehydrogenase: Bcenmc03_6134.
  Indole-3-acetaldehyde <=> Indole-3-acetate. Indole-3-acetaldehyde + NAD+ + H2O <=> Indole-3-acetate + NADH + H+ (R02678, EC 1.2.1.3). Catalysed by aldehyde dehydrogenase (NAD+): Bcenmc03_1771, Bcenmc03_2422, Bcenmc03_4086, Bcenmc03_5649, Bcenmc03_6269, Bcenmc03_6577.
  L-Tryptophan <=> (Indol-3-yl)acetamide. L-Tryptophan + Oxygen <=> (Indol-3-yl)acetamide + CO2 + H2O (R00679, EC 1.13.12.3). Catalysed by tryptophan 2-monooxygenase: Bcenmc03_5898.
  (Indol-3-yl)acetamide <=> Indole-3-acetate. (Indol-3-yl)acetamide + H2O <=> Indole-3-acetate + Ammonia (R03096, EC 3.5.1.4). Catalysed by amidase: Bcenmc03_0257, Bcenmc03_3230, Bcenmc03_3908, Bcenmc03_4006, Bcenmc03_5611, Bcenmc03_5675.
  (Indol-3-yl)acetamide <=> 3-Indoleacetonitrile. (Indol-3-yl)acetamide <=> 3-Indoleacetonitrile + H2O (R04020, EC 4.2.1.84). Catalysed by nitrile hydratase subunit alpha: Bcenmc03_3233; nitrile hydratase subunit beta: Bcenmc03_3234.
  3-Indoleacetonitrile <=> Indole-3-acetate. 3-Indoleacetonitrile + 2 H2O <=> Indole-3-acetate + Ammonia (R03093, EC 3.5.5.1). Catalysed by nitrilase: Bcenmc03_0671.
  Phenylacetyl-CoA <=> Phenylacetic acid. Phenylacetyl-CoA + H2O <=> Phenylacetic acid + CoA (R09840, EC 3.1.2.-). Catalysed by acyl-CoA thioesterase: Bcenmc03_0512.
  3-Oxoadipate <=> 2-Maleylacetate. 3-Oxoadipate + NAD+ <=> 2-Maleylacetate + NADH + H+ (R02988, EC 1.3.1.32). Catalysed by maleylacetate reductase: Bcenmc03_1325, Bcenmc03_4085.
  3-Oxoadipate <=> 2-Maleylacetate. 3-Oxoadipate + NADP+ <=> 2-Maleylacetate + NADPH + H+ (R02989, EC 1.3.1.32). Catalysed by maleylacetate reductase: Bcenmc03_1325, Bcenmc03_4085.
  3,4-Dihydroxyphenylacetaldehyde <=> 3,4-Dihydroxyphenylacetate. 3,4-Dihydroxyphenylacetaldehyde + NAD+ + H2O <=> 3,4-Dihydroxyphenylacetate + NADH + H+ (R03300, EC 1.2.1.39). Catalysed by phenylacetaldehyde dehydrogenase: Bcenmc03_4503, Bcenmc03_5228, Bcenmc03_5502.
  L-Formylkynurenine <=> Formylanthranilate. L-Formylkynurenine + H2O <=> Formylanthranilate + L-Alanine (R03936, EC 3.7.1.3). Catalysed by kynureninase: Bcenmc03_2602.
  Formylanthranilate <=> Anthranilate. Formylanthranilate + H2O <=> Formate + Anthranilate (R00988, EC 3.5.1.9). Catalysed by arylformamidase: Bcenmc03_1666; arylformamidase: Bcenmc03_2601.
  Anthranilate <=> L-Kynurenine. L-Kynurenine + H2O <=> Anthranilate + L-Alanine (R00987, EC 3.7.1.3). Catalysed by kynureninase: Bcenmc03_2602.
  3-Hydroxyanthranilate <=> Cinnavalininate. 2 3-Hydroxyanthranilate + 4 Oxygen <=> Cinnavalininate + 2 Superoxide + 2 Hydrogen peroxide + 2 H+ (R02670, EC 1.11.1.21, 1.11.1.6). Catalysed by catalase: Bcenmc03_0031, Bcenmc03_3629, Bcenmc03_4238, Bcenmc03_6071; catalase-peroxidase: Bcenmc03_0694, Bcenmc03_5078.
  Nicotinate D-ribonucleotide <=> Nicotinate. Nicotinate D-ribonucleotide + Diphosphate + ADP + Orthophosphate <=> Nicotinate + 5-Phospho-alpha-D-ribose 1-diphosphate + ATP + H2O + H+ (R01724, EC 6.3.4.21). Catalysed by nicotinate phosphoribosyltransferase: Bcenmc03_1059.
  Nicotinate <=> Nicotinamide. Nicotinamide + H2O <=> Nicotinate + Ammonia (R01268, EC 3.5.1.19). Catalysed by nicotinamidase/pyrazinamidase: Bcenmc03_1928.
  Nicotinate D-ribonucleotide <=> Nicotinate D-ribonucleoside. Nicotinate D-ribonucleotide + H2O <=> Nicotinate D-ribonucleoside + Orthophosphate (R03346, EC 3.1.3.5). Catalysed by 5'/3'-nucleotidase: Bcenmc03_1847, Bcenmc03_4162.
  NAD+ <=> NADP+. ATP + NAD+ <=> ADP + NADP+ (R00104, EC 2.7.1.23). Catalysed by NAD+ kinase: Bcenmc03_0714.
  NAD+ <=> NADP+. NADPH + NAD+ + H+ <=> NADP+ + NADH + H+ (R13176, EC 7.1.1.1). Catalysed by proton-translocating NAD(P)+ transhydrogenase subunit alpha: Bcenmc03_0667, Bcenmc03_0668; proton-translocating NAD(P)+ transhydrogenase subunit beta: Bcenmc03_0669.
  dGDP <=> dGTP. dGTP + Pyruvate <=> dGDP + Phosphoenolpyruvate (R01858, EC 2.7.1.40). Catalysed by pyruvate kinase: Bcenmc03_2656.
  dGDP <=> dGMP. ATP + dGMP <=> ADP + dGDP (R02090, EC 2.7.4.8). Catalysed by guanylate kinase: Bcenmc03_0959.
  dCDP <=> dCMP. ATP + dCMP <=> ADP + dCDP (R01665, EC 2.7.4.25). Catalysed by CMP/dCMP kinase: Bcenmc03_1005.
  Links Enzyme N6-(lipoyl)lysine + 4-Methyl-2-oxopentanoate and [Dihydrolipoyllysine-residue (2-methylpropanoyl)transferase] S-(3-methylbutanoyl)dihydrolipoyllysine. 4-Methyl-2-oxopentanoate + Enzyme N6-(lipoyl)lysine <=> [Dihydrolipoyllysine-residue (2-methylpropanoyl)transferase] S-(3-methylbutanoyl)dihydrolipoyllysine + CO2 (R01702, EC 1.2.4.4). Catalysed by 2-oxoisovalerate dehydrogenase E1 component subunit alpha: Bcenmc03_1216; 2-oxoisovalerate dehydrogenase E1 component subunit beta: Bcenmc03_1217.
  L-Alanine <=> Pyruvate. L-Alanine + NAD+ + H2O <=> Pyruvate + Ammonia + NADH + H+ (R00396, EC 1.4.1.1). Catalysed by alanine dehydrogenase: Bcenmc03_3297.
  L-Alanine <=> D-Alanine (R00401, EC 5.1.1.1). Catalysed by alanine racemase: Bcenmc03_2058, Bcenmc03_3445.
  (1R,6S)-1,6-Dihydroxycyclohexa-2,4-diene-1-carboxylate <=> Benzoate. Benzoate + NADPH + H+ + Oxygen <=> (1R,6S)-1,6-Dihydroxycyclohexa-2,4-diene-1-carboxylate + NADP+ (R05622, EC 1.14.12.10). Catalysed by benzoate/toluate 1,2-dioxygenase subunit alpha: Bcenmc03_6131; benzoate/toluate 1,2-dioxygenase subunit beta: Bcenmc03_6132; benzoate/toluate 1,2-dioxygenase reductase component: Bcenmc03_6133.
  Formate <=> CO2. Formate + NAD+ <=> H+ + CO2 + NADH (R00519, EC 1.17.1.9). Catalysed by formate dehydrogenase: Bcenmc03_6021; formate dehydrogenase major subunit: Bcenmc03_0990, Bcenmc03_3544, Bcenmc03_3545; formate dehydrogenase iron-sulfur subunit: Bcenmc03_0991, Bcenmc03_3543; formate dehydrogenase subunit delta: Bcenmc03_0989; formate dehydrogenase subunit gamma: Bcenmc03_0992, Bcenmc03_3542.
  Formate <=> Oxalate. Oxalate <=> Formate + CO2 (R00522, EC 4.1.1.2). Catalysed by oxalate decarboxylase: Bcenmc03_5717.
  4-Guanidinobutanamide <=> 4-Guanidinobutanoate. 4-Guanidinobutanamide + H2O <=> 4-Guanidinobutanoate + Ammonia (R03180, EC 3.5.1.4). Catalysed by amidase: Bcenmc03_0257, Bcenmc03_3230, Bcenmc03_3908, Bcenmc03_4006, Bcenmc03_5611, Bcenmc03_5675.
  4-Guanidinobutanoate <=> 4-Aminobutanoate. 4-Guanidinobutanoate + H2O <=> 4-Aminobutanoate + Urea (R01990, EC 3.5.3.7). Catalysed by guanidinobutyrase: Bcenmc03_4984.
  L-Arginine <=> D-Arginine (R00567, EC 5.1.1.10). Catalysed by amino-acid racemase: Bcenmc03_2161.
  D-Arginine <=> 5-Guanidino-2-oxopentanoate. D-Arginine + 2-Oxo acid <=> 5-Guanidino-2-oxopentanoate + D-Amino acid (R02924, EC 2.6.1.21). Catalysed by D-alanine transaminase: Bcenmc03_2902.
  L-Arginine <=> Octopine. Octopine + H2O + Acceptor <=> L-Arginine + Pyruvate + Reduced acceptor (R12707). Catalysed by octopine oxidase subunit A: Bcenmc03_6550; octopine oxidase subunit B: Bcenmc03_6548.
  Indole <=> L-Tryptophan. L-Serine + Indole <=> L-Tryptophan + H2O (R00674, EC 4.2.1.20). Catalysed by tryptophan synthase alpha chain: Bcenmc03_3568; tryptophan synthase beta chain: Bcenmc03_3570.
  3-Dehydroshikimate <=> Shikimate. Shikimate + NAD+ <=> 3-Dehydroshikimate + NADH + H+ (R06847, EC 1.1.1.24). Catalysed by quinate/shikimate dehydrogenase (NAD+): Bcenmc03_4965.
  Pyridoxal phosphate <=> Pyridoxamine phosphate. Pyridoxamine phosphate + H2O + Oxygen <=> Pyridoxal phosphate + Ammonia + Hydrogen peroxide (R00277, EC 1.4.3.5). Catalysed by pyridoxamine 5'-phosphate oxidase: Bcenmc03_2592, Bcenmc03_4018.
  Pyridoxamine phosphate <=> Pyridoxamine. ATP + Pyridoxamine <=> ADP + Pyridoxamine phosphate (R02493, EC 2.7.1.35). Catalysed by pyridoxine kinase: Bcenmc03_1143.
  D-Gluconic acid <=> D-Glucono-1,5-lactone. D-Glucono-1,5-lactone + H2O <=> D-Gluconic acid (R01519, EC 3.1.1.17). Catalysed by gluconolactonase: Bcenmc03_4874.
  D-Glucono-1,5-lactone <=> D-Glucose. D-Glucose + Quinone <=> D-Glucono-1,5-lactone + Hydroquinone (R00305, EC 1.1.5.9). Catalysed by glucose dehydrogenase: Bcenmc03_5694, Bcenmc03_5751.
  D-Gluconic acid <=> 6-Phospho-D-gluconate. ATP + D-Gluconic acid <=> ADP + 6-Phospho-D-gluconate (R01737, EC 2.7.1.12). Catalysed by gluconokinase: Bcenmc03_0630.
  O-Phospho-L-serine <=> L-Cysteine. O-Phospho-L-serine + Hydrogen sulfide <=> L-Cysteine + Orthophosphate (R07274, EC 2.5.1.47). Catalysed by cysteine synthase: Bcenmc03_6411.
  Tryptamine <=> Indole-3-acetaldehyde. Tryptamine + H2O + Oxygen <=> Indole-3-acetaldehyde + Ammonia + Hydrogen peroxide (R02173, EC 1.4.3.4). Catalysed by monoamine oxidase: Bcenmc03_4356, Bcenmc03_4367.
  Androstenedione <=> Androsta-1,4-diene-3,17-dione. Androstenedione + Acceptor <=> Androsta-1,4-diene-3,17-dione + Reduced acceptor (R09884, EC 1.3.99.4). Catalysed by 3-oxosteroid 1-dehydrogenase: Bcenmc03_6873.
  Thymine <=> Thymidine. Thymidine + Orthophosphate <=> Thymine + 2-Deoxy-D-ribose 1-phosphate (R01570, EC 2.4.2.2, 2.4.2.4). Catalysed by thymidine phosphorylase: Bcenmc03_6716; purine/pyrimidine-nucleoside phosphorylase: Bcenmc03_5759.
  dTTP <=> dTMP. dTTP + H2O <=> dTMP + Diphosphate (R11323, EC 3.6.1.-). Catalysed by nucleoside triphosphate pyrophosphatase: Bcenmc03_2323.
  Thymidine <=> dTMP. dTMP + H2O <=> Thymidine + Orthophosphate (R01569, EC 3.1.3.5). Catalysed by 5'/3'-nucleotidase: Bcenmc03_1847, Bcenmc03_4162.
  7,8-Diaminononanoate <=> 8-Amino-7-(carboxyamino)nonanoate. 7,8-Diaminononanoate + CO2 <=> 8-Amino-7-(carboxyamino)nonanoate (R12933, EC 6.3.3.3). Catalysed by dethiobiotin synthetase: Bcenmc03_2948.
  Pimeloyl-CoA <=> 6-Carboxyhex-2-enoyl-CoA. Pimeloyl-CoA + NAD+ <=> 6-Carboxyhex-2-enoyl-CoA + NADH + H+ (R05311, EC 1.3.1.62). Catalysed by pimeloyl-CoA dehydrogenase large subunit: Bcenmc03_2256, Bcenmc03_6851; pimeloyl-CoA dehydrogenase small subunit: Bcenmc03_2255, Bcenmc03_6852.
  3-Hydroxypimeloyl-CoA <=> 3-Oxopimeloyl-CoA. 3-Hydroxypimeloyl-CoA + NAD+ <=> 3-Oxopimeloyl-CoA + NADH + H+ (R05305, EC 1.1.1.35). Catalysed by 3-hydroxyacyl-CoA dehydrogenase: Bcenmc03_1929, Bcenmc03_2747, Bcenmc03_2890.
  3-Oxopimeloyl-CoA <=> Glutaryl-CoA. 3-Oxopimeloyl-CoA + CoA <=> Glutaryl-CoA + Acetyl-CoA (R05586, EC 2.3.1.16). Catalysed by acetyl-CoA acyltransferase: Bcenmc03_1927, Bcenmc03_2746.
  Biotin <=> Biotinyl-5'-AMP. ATP + Biotin <=> Diphosphate + Biotinyl-5'-AMP (R01074, EC 6.3.4.15). Catalysed by BirA family transcriptional regulator, biotin operon repressor / biotin---[acetyl-CoA-carboxylase] ligase: Bcenmc03_2919.
  Biotinyl-5'-AMP <=> Holo-[carboxylase]. Biotinyl-5'-AMP + Apo-[carboxylase] <=> AMP + Holo-[carboxylase] (R05145, EC 6.3.4.15). Catalysed by BirA family transcriptional regulator, biotin operon repressor / biotin---[acetyl-CoA-carboxylase] ligase: Bcenmc03_2919.
  (S)-Allantoin <=> (R)(-)-Allantoin (R03925, EC 5.1.99.3). Catalysed by allantoin racemase: Bcenmc03_1988, Bcenmc03_3495.
  (S)-Ureidoglycine <=> (S)-Ureidoglycolate. (S)-Ureidoglycine + H2O <=> (S)-Ureidoglycolate + Ammonia (R05554, EC 3.5.3.26). Catalysed by (S)-ureidoglycine aminohydrolase: Bcenmc03_4827.
  (S)-Ureidoglycolate <=> Urea. (S)-Ureidoglycolate <=> Glyoxylate + Urea (R00776, EC 4.3.2.3). Catalysed by ureidoglycolate lyase: Bcenmc03_0615, Bcenmc03_1984.
  Urea <=> Urea-1-carboxylate. ATP + Urea + HCO3- <=> ADP + Orthophosphate + Urea-1-carboxylate (R00774, EC 6.3.4.6). Catalysed by urea/guanidine carboxylase: Bcenmc03_2954, Bcenmc03_6430.
  Urea-1-carboxylate <=> CO2. Urea-1-carboxylate + H2O <=> 2 CO2 + 2 Ammonia (R00005, EC 3.5.1.54). Catalysed by allophanate hydrolase: Bcenmc03_6429.
  Urea <=> HCO3-. Urea + 2 H2O <=> HCO3- + 2 Ammonia (R13420, EC 3.5.1.5). Catalysed by urease subunit alpha: Bcenmc03_0870; urease subunit beta: Bcenmc03_0871; urease subunit gamma: Bcenmc03_0872.
  HCO3- <=> CO2. HCO3- + H+ <=> CO2 + H2O (R10092, EC 4.2.1.1). Catalysed by carbonic anhydrase: Bcenmc03_2281, Bcenmc03_2942, Bcenmc03_4128; carbonic anhydrase: Bcenmc03_4235.
  alpha-Maltose 1-phosphate <=> Amylose. alpha-Maltose 1-phosphate + Amylose(n) <=> Orthophosphate + Amylose(n+2) (R09994, EC 2.4.99.16). Catalysed by starch synthase (maltosyl-transferring): Bcenmc03_6088.
  Starch <=> Dextrin. Starch <=> Dextrin + Maltose (R02112, EC 3.2.1.1). Catalysed by maltose alpha-D-glucosyltransferase / alpha-amylase: Bcenmc03_6087.
  Maltodextrin <=> Maltose. Maltodextrin + H2O <=> Maltose (R11262, EC 3.2.1.1). Catalysed by maltose alpha-D-glucosyltransferase / alpha-amylase: Bcenmc03_6087.
  Maltose <=> D-Glucose. Maltose + H2O <=> 2 D-Glucose (R00028, EC 3.2.1.20). Catalysed by alpha-glucosidase: Bcenmc03_3358.
  Maltose <=> alpha,alpha-Trehalose (R01557, EC 5.4.99.16). Catalysed by maltose alpha-D-glucosyltransferase / alpha-amylase: Bcenmc03_6087.
  Maltose <=> D-Glucose. Amylose + n D-Glucose <=> n Maltose (R05196, EC 2.4.1.25). Catalysed by 4-alpha-glucanotransferase: Bcenmc03_6083.
  Tetrahydrobiopterin <=> 4a-Hydroxytetrahydrobiopterin. L-Phenylalanine + Tetrahydrobiopterin + Oxygen <=> L-Tyrosine + 4a-Hydroxytetrahydrobiopterin (R07211, EC 1.14.16.1). Catalysed by phenylalanine-4-hydroxylase: Bcenmc03_0096.
  4a-Hydroxytetrahydrobiopterin <=> Dihydrobiopterin. 4a-Hydroxytetrahydrobiopterin <=> Dihydrobiopterin + H2O (R04734, EC 4.2.1.96). Catalysed by 4a-hydroxytetrahydrobiopterin dehydratase: Bcenmc03_0095.
  Tetrahydrobiopterin <=> 7,8-Dihydrobiopterin. Tetrahydrobiopterin + NADP+ <=> 7,8-Dihydrobiopterin + NADPH + H+ (R11765, EC 1.5.1.3). Catalysed by dihydrofolate reductase: Bcenmc03_1041.
  L-Ornithine <=> L-Proline. L-Ornithine <=> L-Proline + Ammonia (R00671, EC 4.3.1.12). Catalysed by ornithine cyclodeaminase: Bcenmc03_3943.
  O-Acetyl-L-serine <=> S-Sulfo-L-cysteine. O-Acetyl-L-serine + Thiosulfate <=> S-Sulfo-L-cysteine + Acetate (R03132, EC 2.5.1.144). Catalysed by S-sulfo-L-cysteine synthase (O-acetyl-L-serine-dependent): Bcenmc03_1014.
  Naringenin <=> Naringenin 7-O-beta-D-glucoside. Naringenin 7-O-beta-D-glucoside + H2O <=> Naringenin + beta-D-Glucose (R13081, EC 3.2.1.21). Catalysed by beta-glucosidase: Bcenmc03_2418, Bcenmc03_3321.
  Tyramine <=> 4-Hydroxyphenylacetaldehyde. Tyramine + H2O + Oxygen <=> 4-Hydroxyphenylacetaldehyde + Ammonia + Hydrogen peroxide (R02382, EC 1.4.3.4). Catalysed by monoamine oxidase: Bcenmc03_4356, Bcenmc03_4367.
  (S)-4-Hydroxymandelonitrile <=> Dhurrin. Dhurrin + H2O <=> (S)-4-Hydroxymandelonitrile + beta-D-Glucose (R10035, EC 3.2.1.21). Catalysed by beta-glucosidase: Bcenmc03_2418, Bcenmc03_3321.
  Galactosylceramide <=> Sulfatide. Sulfatide + H2O <=> Galactosylceramide + Sulfate (R04856, EC 3.1.6.1). Catalysed by arylsulfatase: Bcenmc03_3976.
  Reduced FMN <=> FMN. Reduced FMN + NADP+ <=> FMN + NADPH + H+ (R05706, EC 1.5.1.38). Catalysed by FMN reductase: Bcenmc03_5102, Bcenmc03_6635.
  Reduced FMN <=> Dimethylbenzimidazole. Reduced FMN + Oxygen <=> Dimethylbenzimidazole + D-Erythrose 4-phosphate + H2O (R09083, EC 1.13.11.79). Catalysed by 5,6-dimethylbenzimidazole synthase: Bcenmc03_0794.
  Reduced FMN <=> Prenylated FMNH2. Dimethylallyl phosphate + Reduced FMN <=> Prenylated FMNH2 + Orthophosphate (R11225, EC 2.5.1.129). Catalysed by flavin prenyltransferase: Bcenmc03_0479.

The pathway described above: Metabolic pathways - Burkholderia orbicola
KEGG pathway bcm01100
